One subsystem of ah2.chip9.200301_constrained (YahyaFarooqi/AntiGEM), a genome-scale metabolic model of Bacillus subtilis subsp. subtilis str. 168: 7 reactions and 6 genes.
The model file names no subsystems; reactions are grouped by the subsystem or pathway that their identifiers have in BiGG, VMH, KEGG or MetaCyc, so a group may be only a fragment of its pathway.

1. Cytosine 5 methyltransferase, EC 2.1.1.37
   5-Methylcytosine + S-Adenosyl-L-homocysteine + H+ -> S-Adenosyl-L-methionine + Cytosine  (cytosol)
   Genes: mtbP

2. Homoserine O-succinyltransferase, EC 2.3.1.46
   L-Homoserine + Succinyl-CoA -> Coenzyme A + O-Succinyl-L-homoserine  (cytosol)
   Genes: metAA

3. O succinylhomoserine lyase  H2S, EC 2.5.1.48, 2.5.1.-
   Hydrogen sulfide + O-Succinyl-L-homoserine -> L-Homocysteine + Succinate  (cytosol)
   Genes: metI

4. Cystathionine beta synthase, EC 4.2.1.22
   L-Homocysteine + L-Serine -> L-Cystathionine + H2O  (cytosol)
   Genes: mccA

5. Cystathionine g lyase, EC 4.4.1.1
   L-Cystathionine + H2O -> 2-Oxobutanoate + L-Cysteine + Ammonium  (cytosol)
   Genes: mccB

6. Methionine synthase, EC 2.1.1.13
   5-Methyltetrahydrofolate + L-Homocysteine -> H+ + L-Methionine + 5,6,7,8-Tetrahydrofolate  (cytosol)
   Genes: metE

7. O succinylhomoserine lyase  elimination   reversible, EC 4.2.99.9, 2.5.1.48
   H2O + O-Succinyl-L-homoserine -> 2-Oxobutanoate + H+ + Ammonium + Succinate  (cytosol)
   Genes: metI

Genes: mccB, mccA, mtbP, metAA, metE, metI

Subsystem: Methionine Metabolism